KBase model GCF_000196035.1, a genome-scale metabolic model of Listeria monocytogenes EGD-e: subsystems with one or two reactions
The model file names no subsystems; reactions are grouped by the subsystem or pathway that their identifiers have in BiGG, VMH, KEGG or MetaCyc, so a group may be only a fragment of its pathway.

- H2O + Isochorismate -> Pyruvate + 2,3-Dihydroxy-2,3-dihydrobenzoate in the cytosol. Isochorismate pyruvate-hydrolase (EC 3.3.2.1), encoded by lmo0629.
Subsystem: Biosynthesis of siderophore group nonribosomal peptides

- L-Lysine + H+ -> CO2 + Cadaverine in the cytosol. L-lysine carboxy-lyase (cadaverine-forming) (EC 4.1.1.18), encoded by lmo2694.
- 2-Oxo-6-aminocaproate -> H2O + H+ + delta1-Piperideine-2-carboxylate in the cytosol. 6-Amino-2-oxohexanoate cyclation, no gene assigned.
Subsystem: Lysine degradation

- S-Ribosylhomocysteine -> Homocysteine + 4-5-dihydroxy-2-3-pentanedione in the cytosol. S-ribosylhomocysteine lyase (EC 4.4.1.21), encoded by lmo1288.
Subsystem: S-adenosyl-L-methionine cycle I

- Glycerol-3-phosphate + Ubiquinone-8 -> Glycerone-phosphate + Ubiquinol-8 in the cytosol. sn-glycerol 3-phosphate:ubiquinone-8 oxidoreductase (EC 1.1.5.3, 1.1.99.5), encoded by glpD.
- Glycerol-3-phosphate + 2-Demethylmenaquinone 8 -> Glycerone-phosphate + 2-Demethylmenaquinol 8 in the cytosol. anaerobic glycerol-3-phosphate dehydrogenase (EC 1.1.5.3, 1.1.99.5), encoded by glpD.
Subsystem: glycerol-3-phosphate to cytochrome bo oxidase electron transfer

- H2O + PPi -> 2 Phosphate + H+ in the cytosol. diphosphate phosphohydrolase (EC 3.6.1.1), encoded by lmo2481 or lmo1448 or lmo0339.
Subsystem: (aminomethyl)phosphonate degradation

- H2S2O3 + O-Acetyl-L-serine + trdrd -> Acetate + H+ + Sulfite + L-Cysteine + trdox in the cytosol. O3-acetyl-L-serine:thiosulfate 2-amino-2-carboxyethyltransferase (reducing, L-cysteine-forming) (EC 2.5.1.47, 2.5.1.49), encoded by cysK.
Subsystem: Cysteine Metabolism

- ATP + Acetate <-> ADP + Acetylphosphate in the cytosol. ATP:acetate phosphotransferase (EC 2.7.2.1, 2.7.2.15), encoded by ackA.
- Phosphate + Acetyl-CoA <-> CoA + Acetylphosphate in the cytosol. acetyl-CoA:phosphate acetyltransferase (EC 2.3.1.8), encoded by eutD.
Subsystem: Taurine and hypotaurine metabolism

- H2O + D-O-Phosphoserine -> Phosphate + D-Serine in the cytosol. D-O-Phosphoserine phosphohydrolase (EC 3.1.3.3), encoded by rsbX.
Subsystem: Amino acids and related molecules

- Acetyl-CoA + Spermidine -> CoA + H+ + N1-Acetylspermidine in the cytosol. Spermidine acetyltransferase (EC 2.3.1.57), encoded by lmo0009 and lmo2844.
Subsystem: spermine and spermidine degradation I

- H2O [cytosol] -> H2O [extracellular space]. H2Ot5, no gene assigned.
Subsystem: Transport, Vacuolar

- S-Dihydroorotate + Menaquinone 8 -> Orotate + Menaquinol 8 in the cytosol. dihydroorotic acid (menaquinone-8) (EC 1.3.3.1), encoded by pyrDII and pyrD.
Subsystem: Purine and Pyrimidine Biosynthesis

- 2 Acetyl-CoA <-> CoA + Acetoacetyl-CoA in the cytosol. Acetyl-CoA:acetyl-CoA C-acetyltransferase (EC 2.3.1.9), encoded by lmo1414 or lmo1414.
- 8 NADH + 9 Acetyl-CoA + 7 H2O2 + 9 H+ -> 8 H2O + 8 NAD + 7 O2 + 8 CoA + Octadecenoyl-CoA in the cytosol. Fatty acid oxidation (double bond on odd num. carbon), peroxisomal, no gene assigned.
Subsystem: Fatty Acid Degradation

- UDP-N-acetyl-D-mannosamine + Undecaprenyl diphospho N-acetyl-glucosamine <-> UDP + N-Acetyl-beta-D-mannosaminyl-1,4-N-acetyl-D- glucosaminyldiphosphoundecaprenol in the cytosol. UDP-N-acetyl-D-mannosamine:N-acetyl-beta-D-glucosaminyldiphosphoundecaprenol beta-1,4-N-acetylmannosaminyltransferase (EC 2.4.1.187), encoded by lmo2521.
Subsystem: poly(ribitol phosphate) wall teichoic acid biosynthesis I (B. subtilis)

- Glycerol [cytosol] <-> Glycerol [extracellular space]. glycerol transport in/out via diffusion reversible, encoded by lmo1539 and glpF.
Subsystem: glycerol degradation I

- NADH + FMN + 2 H+ -> NAD + FMNH2 in the cytosol. FMNH2:NAD+ oxidoreductase (EC 1.5.1.-, 1.5.1.29, 1.5.1.39), encoded by lmo2351.
Subsystem: Butirosin and neomycin biosynthesis

- Isopentenyldiphosphate + all-trans-Hexaprenyl diphosphate -> PPi + H+ + all-trans-Heptaprenyl diphosphate in the cytosol. trans-hexaprenyltranstransferase (EC 2.5.1.-, 2.5.1.30), encoded by lmo2641 and lmo2640 and lmo1932 and lmo1930.
Subsystem: Teichoic acid biosynthesis

- Glycerol-3-phosphate + strcoa -> CoA + 1-octadecanoyl-sn-glycerol 3-phosphate in the cytosol. acyl-CoA:sn-glycerol-3-phosphate 1-O-acyltransferase (EC 2.3.1.15), encoded by plsX and lmo1284.
Subsystem: superpathway of phospholipid biosynthesis I (bacteria)

- Sedoheptulose 1,7-bisphosphate <-> Glycerone-phosphate + D-Erythrose4-phosphate in the cytosol. Sedoheptulose 1,7-bisphosphate D-glyceraldehyde-3-phosphate-lyase (EC 4.1.2.-, 4.1.2.13), encoded by fbaA.
- D-fructose-6-phosphate + Glyceraldehyde3-phosphate <-> D-Xylulose5-phosphate + D-Erythrose4-phosphate in the cytosol. D-Fructose 6-phosphate:D-glyceraldehyde-3-phosphate glycolaldehyde transferase (EC 2.2.1.1), encoded by (lmo2660 and tkt and lmo0342) or lmo1033 or lmo1032.
Subsystem: Carbon fixation in photosynthetic organisms

- ATP + NH3 + Undecaprenyl-diphospho-N-acetylmuramoyl-(N-acetylglucosamine)-L-alanyl-D-glutamyl-L-lysyl-D-alanyl-D-alanine -> ADP + Phosphate + H+ + Undecaprenyl-diphospho-N-acetylmuramoyl-(N-acetylglucosamine)-L-alanyl-D-glutaminyl-L-lysyl-D-alanyl-D-alanine in the cytosol. Undecaprenyl-diphospho-N-acetylmuramoyl-(N-acetylglucosamine)- (EC 6.3.1.2), encoded by glnA.
Subsystem: Peptidoglycan Metabolism

- H2O + Benzamide -> NH3 + Benzoate in the cytosol. Acylamide aminohydrolase (EC 3.5.1.4), encoded by lmo0282.
Subsystem: Aminobenzoate degradation

- H2O + Acetyl-CoA + Acetoacetyl-CoA -> CoA + H+ + HMG-CoA in the cytosol. acetyl-CoA:acetoacetyl-CoA C-acetyltransferase (thioester-hydrolysing, carboxymethyl-forming) (EC 2.3.3.10, 4.1.3.5), encoded by lmo1415.
Subsystem: Synthesis and degradation of ketone bodies

- fe3 [extracellular space] -> fe3 [cytosol]. FE3t4, encoded by lmo0366 and lmo0367.
- K+ [extracellular space] <-> K+ [cytosol]. Potassium uptake (EC 1.A.1.-.-), encoded by lmo1013.
Subsystem: Transport, Outer Membrane Porin

- ATP + Lipoate <-> PPi + Lipoyl-AMP in the cytosol. ATP:lipoate adenylyltransferase (EC 2.7.7.63), encoded by lmo0764 and lmo0931.
Subsystem: Lipoic acid metabolism

- 2 H+ + 2 O2- -> O2 + H2O2 in the cytosol. Superoxide:superoxide oxidoreductase (EC 1.15.1.1), encoded by sod.
Subsystem: superoxide radicals degradation

- H2O + GTP -> Formate + H+ + 7,8-Dihydroneopterin 3'-triphosphate in the cytosol. GTP 7,8-8,9-dihydrolase (EC 3.5.4.16), encoded by folE.
- 1-4-Dihydroxy-2-naphthoate + Farnesylfarnesylgeraniol -> CO2 + PPi + 2-Demethylmenaquinol 8 in the cytosol. 1,4-dihydroxy-2-naphthoate octaprenyltransferase (EC 2.5.1.74), no gene assigned.
Subsystem: superpathway of chorismate metabolism

- Fumarate + Menaquinol 8 <-> Succinate + Menaquinone 8 in the cytosol. fumarate reductase (EC 1.3.99.1), encoded by lmo0355.
- Fumarate + 2-Demethylmenaquinol 8 <-> Succinate + 2-Demethylmenaquinone 8 in the cytosol. fumarate reductase (EC 1.3.99.1), encoded by lmo0355.
Subsystem: Citric Acid Cycle

- Isopentenyldiphosphate + Farnesyldiphosphate -> PPi + H+ + trans,trans,cis-Geranylgeranyl diphosphate in the cytosol. Farnesyl diphosphate:Isopentenyl diphosphate farnesyl cistransferase (EC 2.5.1.-), encoded by lmo1315.
Subsystem: rubber biosynthesis

- NADH + H+ + Butanal <-> NAD + n-Butanol in the cytosol. rxn02527 (EC 1.1.1.-), encoded by lmo0554.
- ATP + Butyrate <-> ADP + Butanoylphosphate in the cytosol. ATP:butanoate 1-phosphotransferase (EC 2.7.2.7), encoded by lmo1370.
Subsystem: Butanoate metabolism

- Phosphoenolpyruvate + Glycerone <-> Pyruvate + Glycerone-phosphate in the cytosol. Phosphoenolpyruvate:glycerone phosphotransferase (EC 2.7.1.121), encoded by (lmo2697 and lmo0351) or (lmo2697 and lmo0351) or (lmo0347 and lmo2696) or (lmo0348 and lmo2695).
Subsystem: glycerol degradation V

- NAD + 6-Phospho-D-gluconate <-> NADH + CO2 + D-Ribulose5-phosphate in the cytosol. rxn11040 (EC 1.1.1.343, 1.1.1.44), encoded by lmo1376.
Subsystem: heterolactic fermentation

- ADP [cytosol] + Phosphate [cytosol] + 4 H+ [extracellular space] <-> H2O [cytosol] + ATP [cytosol] + 3 H+ [cytosol]. F(1)-ATPase (EC 3.6.3.14, 7.1.2.2), encoded by atpC and atpH and lmo0092 and atpG and atpD and atpA and atpI and lmo0090 and lmo0091.
Subsystem: ATP biosynthesis

- H2O + Salicin-6P -> D-glucose-6-phosphate + Saligenin in the cytosol. 6-phospho-beta-glucosidase, encoded by lmo2771 and lmo0521 and lmo0319 and lmo0018 and lmo0261 and lmo0536 and lmo0917 and lmo2761 and lmo0271 and lmo0739.
Subsystem: Carbohydrates and related molecules

- S-Adenosyl-L-methionine + UroporphyrinogenIII <-> S-Adenosyl-homocysteine + H+ + Precorrin 1 in the cytosol. S-adenosyl-L-methionine:uroporphyrinogen-III C-methyltransferase (EC 2.1.1.107), encoded by lmo1201.
- S-Adenosyl-L-methionine + Precorrin 1 <-> S-Adenosyl-homocysteine + Precorrin 2 in the cytosol. S-adenosyl-L-methionine:precorrin-1 C-methyltransferase (EC 2.1.1.107), encoded by lmo1201.
Subsystem: adenosylcobalamin biosynthesis II (aerobic)

- NADH + H+ + Ubiquinone-8 -> NAD + Ubiquinol-8 in the cytosol. dihydronicotinamide adenine dinucleotide-coenzyme Q reductase (EC 1.6.5.2, 1.6.5.3, 1.6.5.9), encoded by lmo2389.
- Succinate + Ubiquinone-8 <-> Fumarate + Ubiquinol-8 in the cytosol. fumarate reductase complex (i.e. FRD, involved in anaerobic respiration, repressed in aerobic respiration) (EC 1.3.5.1, 1.3.99.1), encoded by lmo0355.
Subsystem: aerobic respiration I (cytochrome c)

- Isopentenyldiphosphate + Geranylgeranyl diphosphate -> PPi + H+ + pendp in the cytosol. geranylgeranyl-diphosphate:isopentenyl-diphosphate transtransferase (EC 2.5.1.81), encoded by (lmo2641 and lmo1930) or (lmo2640 and lmo1932).
Subsystem: ophiobolin F biosynthesis

- UDP-N-acetylglucosamine + Undecaprenylphosphate <-> UMP + Undecaprenyl diphospho N-acetyl-glucosamine in the cytosol. UDP-N-acetyl-D-glucosamine:undecaprenyl-phosphate N-acetyl-D-glucosamine phosphotransferase (EC 2.7.8.33), encoded by lmo2519 and lmo0959.
Subsystem: enterobacterial common antigen biosynthesis

- Isopentenyldiphosphate + pendp -> PPi + H+ + all-trans-Hexaprenyl diphosphate in the cytosol. PPTT (EC 2.5.1.-, 2.5.1.33), encoded by (lmo2641 and lmo1930) or (lmo2640 and lmo1932).
Subsystem: Quinone Biosynthesis

- NADP + 1,2-Propanediol <-> NADPH + H+ + Lactaldehyde in the cytosol. Propane-1,2-diol:NAD+ 1-oxidoreductase (EC 1.1.1.21), encoded by lmo1166.
Subsystem: 1,2-propanediol biosynthesis from lactate (engineered)

- H2O + Pyruvate + Ubiquinone-8 -> CO2 + Acetate + Ubiquinol-8 in the cytosol. pyruvic (cytochrome b1) dehydrogenase (EC 1.2.2.2, 1.2.5.1), encoded by lmo0722.
Subsystem: pyruvate to cytochrome bo oxidase electron transfer

- Succinate + H+ + Cystathionine <-> L-Cysteine + O-Succinyl-L-homoserine in the cytosol. O-Succinyl-L-homoserine succinate-lyase (adding cysteine) (EC 2.5.1.48), encoded by lmo1680.
Subsystem: Methionine and cysteine metabolism

- Fumarate + FADH2 -> FAD + Succinate + H+ in the cytosol. Succinate:(acceptor) oxidoreductase (EC 1.3.99.1), encoded by lmo0355.
Subsystem: Carbon fixation pathways in prokaryotes

- H+ [extracellular space] + K+ [cytosol] <-> H+ [cytosol] + K+ [extracellular space]. potassium transport out via proton antiport (EC 2.A.37.-.-), encoded by lmo1023.
Subsystem: Channel-type facilitator

- H2O + Acrylamide -> NH3 + Acrylate in the cytosol. AMID5 (EC 3.5.1.4), encoded by lmo0282.
Subsystem: Styrene degradation

- H2O + DKDI -> H+ + DKH in the cytosol. rxn03931 (EC 3.7.1.-), encoded by lmo0386.
Subsystem: Inositol Metabolism

- AMP + Triphosphate <-> ADP + PPi in the cytosol. adenylate kinase (Inorganic triphosphate), encoded by adk.
Subsystem: Nucleotide Metabolism

- Arsenite [cytosol] <-> Arsenite [extracellular space]. arsenite transporter via uniport, encoded by lmo1300.
Subsystem: arsenic detoxification (mammals)

- S-Dihydroorotate + Ubiquinone-8 -> Orotate + Ubiquinol-8 in the cytosol. (S)-dihydroorotate:quinone oxidoreductase (EC 1.3.3.1, 1.3.5.2), encoded by pyrDII and pyrD.
Subsystem: superpathway of histidine, purine, and pyrimidine biosynthesis

- H2O + Indole-3-acetamide -> NH3 + Indoleacetate in the cytosol. Indole-3-acetamide amidohydrolase (EC 3.5.1.4), encoded by lmo0282.
Subsystem: Tryptophan metabolism

- ATP + Sedoheptulose7-phosphate <-> ADP + H+ + Sedoheptulose 1,7-bisphosphate in the cytosol. ATP:Sedoheptulose 7-phosphate 1-phosphotransferase (EC 2.7.1.11), encoded by pfkA.
Subsystem: sedoheptulose bisphosphate bypass

- NADP + D-glucose-6-phosphate <-> NADPH + H+ + 6-phospho-D-glucono-1-5-lactone in the cytosol. D-glucose-6-phosphate:NADP+ 1-oxidoreductase (EC 1.1.1.363, 1.1.1.49), encoded by lmo1978.
Subsystem: pentose phosphate pathway (oxidative branch) I

- Phosphoenolpyruvate [cytosol] + CELB [extracellular space] <-> Pyruvate [cytosol] + cellobiose 6-phoshate [cytosol]. cellobiose transport via PEP:Pyr PTS, encoded by (lmo2763 and lmo0915 and lmo0297 and lmo1719 and lmo2765 and lmo0901 and lmo0034 and lmo0916 and lmo2708 and lmo2684 and lmo0373 and lmo0298 and lmo2685) or (lmo2683 and lmo1720 and lmo2762 and lmo2782 and lmo0299 and lmo0914 and lmo0374).
Subsystem: Transport, periplasmatic

- NAD + CoA + Propanal <-> NADH + H+ + Propionyl-CoA in the cytosol. propanal:NAD+ oxidoreductase (CoA-acylating) (EC 1.2.1.-, 1.2.1.87), encoded by lmo1165.
Subsystem: Xylene degradation

- 2-Hydroxymuconate -> 4-Oxalocrotonate in the cytosol. 4-oxalocrotonate tautomerase (EC 5.3.2.-, 5.3.2.6), encoded by lmo2564.
Subsystem: Benzoate degradation

- H2O + CO2 -> H+ + H2CO3 in the cytosol. carbonate hydro-lyase (carbon-dioxide-forming) (EC 4.2.1.1), no gene assigned.
Subsystem: Nitrogen metabolism

- Pyruvate + L-Aspartate4-semialdehyde -> 2 H2O + H+ + Dihydrodipicolinate in the cytosol. L-Aspartate-4-semialdehyde hydro-lyase (adding pyruvate and cyclizing) (EC 4.2.1.52), no gene assigned.
Subsystem: L-lysine biosynthesis I

- 2 H2O + NADP + Octadecenoyl-CoA -> NADPH + O2 + 2 H+ + strcoa in the cytosol. stearoyl-CoA desaturase (n-C18:0CoA -> n-C18:1CoA), no gene assigned.
Subsystem: Fatty Acid Metabolism

- NAD + 2-Isopropylmalate -> NADH + CO2 + 4MOP in the cytosol. 3-isopropylmalate dehydrogenase, no gene assigned.
Subsystem: Valine, leucine, and isoleucine metabolism